Lactobacillus paracasei strain 275_LPAR (Tjmoutinho/Lactobacillus), a genome-scale metabolic model of Lacticaseibacillus paracasei: subsystems with one or two reactions
The model file names no subsystems; reactions are grouped by the subsystem or pathway that their identifiers have in BiGG, VMH, KEGG or MetaCyc, so a group may be only a fragment of its pathway.

Biosynthesis of siderophore group nonribosomal peptides
- H2O + Isochorismate → Pyruvate + 2,3-Dihydroxy-2,3-dihydrobenzoate in the cytosol. Isochorismate pyruvate-hydrolase (EC 3.3.2.1), encoded by 1597_._27_._peg_._2216.

Limonene and pinene degradation
- H2O + NAD + trans-2-Methyl-5-isopropylhexa-2,5-dienal ⇌ NADH + 2 H+ + trans-2-Methyl-5-isopropylhexa-2,5-dienoic acid in the cytosol. trans-2-Methyl-5-isopropylhexa-2,5-dienal dehydrogenase (EC 1.2.1.-), encoded by 1597_._27_._peg_._2663.
- H2O + NAD + cis-2-Methyl-5-isopropylhexa-2,5-dienal ⇌ NADH + 2 H+ + cis-2-Methyl-5-isopropylhexa-2,5-dienoic acid in the cytosol. cis-2-Methyl-5-isopropylhexa-2,5-dienal dehydrogenase (EC 1.2.1.-), encoded by 1597_._27_._peg_._2663.

S-adenosyl-L-methionine cycle I
- S-Ribosylhomocysteine → Homocysteine + 4-5-dihydroxy-2-3-pentanedione in the cytosol. S-ribosylhomocysteine lyase (EC 4.4.1.21), encoded by 1597_._27_._peg_._1806.

superpathway of purines degradation in plants
- H2O + H+ + Guanosine ⇌ NH3 + Xanthosine in the cytosol. Guanosine aminohydrolase (EC 3.5.4.15), encoded by 1597_._27_._peg_._401.

glycerol-3-phosphate to cytochrome bo oxidase electron transfer
- Glycerol-3-phosphate + Ubiquinone-8 → Glycerone-phosphate + Ubiquinol-8 in the cytosol. sn-glycerol 3-phosphate:ubiquinone-8 oxidoreductase (EC 1.1.5.3, 1.1.99.5), encoded by 1597_._27_._peg_._2940.
- Glycerol-3-phosphate + 2-Demethylmenaquinone 8 → Glycerone-phosphate + 2-Demethylmenaquinol 8 in the cytosol. anaerobic glycerol-3-phosphate dehydrogenase (EC 1.1.5.3, 1.1.99.5), encoded by 1597_._27_._peg_._2940.

(aminomethyl)phosphonate degradation
- H2O + PPi → 2 Phosphate + H+ in the cytosol. diphosphate phosphohydrolase (EC 3.6.1.1), encoded by 1597_._27_._peg_._386 or 1597_._27_._peg_._2379.

Phosphonate and phosphinate metabolism
- CTP + Ciliatine ⇌ PPi + H+ + CMPciliatine in the cytosol. CTP:ethanolamine-phosphate cytidylyltransferase (EC 2.7.7.14), encoded by 1597_._27_._peg_._1179.

pyruvate fermentation to opines
- H2O + NAD + beta-Alanopine ⇌ NADH + Pyruvate + H+ + beta-Alanine in the cytosol. N-(D-1-carboxyethyl)-beta-alanine:NAD+ oxidoreductase (beta-alanine-forming) (EC 1.5.1.26), encoded by 1597_._27_._peg_._359.

Phenylalanine metabolism
- NAD + CoA + Acetaldehyde ⇌ NADH + Acetyl-CoA + H+ in the cytosol. acetaldehyde:NAD+ oxidoreductase (CoA-acetylating) (EC 1.2.1.10), encoded by 1597_._27_._peg_._1814.
- 2-Oxoglutarate + L-Phenylalanine ⇌ L-Glutamate + Phenylpyruvate in the cytosol. L-Phenylalanine:2-oxoglutarate aminotransferase (EC 2.6.1.1, 2.6.1.5, 2.6.1.57), encoded by (1597_._27_._peg_._119 or 1597_._27_._peg_._2530) or (1597_._27_._peg_._399 or 1597_._27_._peg_._409).

Fatty Acid Degradation
- 2 Acetyl-CoA ⇌ CoA + Acetoacetyl-CoA in the cytosol. Acetyl-CoA:acetyl-CoA C-acetyltransferase (EC 2.3.1.9), encoded by 1597_._27_._peg_._417 or 1597_._27_._peg_._417.
- NAD + 1-Alcohol ⇌ NADH + H+ + RCHO in the cytosol. primary_alcohol:NAD+ oxidoreductase (EC 1.1.1.1, 1.1.1.71), encoded by 1597_._27_._peg_._1814 or 1597_._27_._peg_._246.

Steroid biosynthesis
- S-Adenosyl-L-methionine + Cycloartenol ⇌ S-Adenosyl-homocysteine + H+ + 24-Methylenecycloartanol in the cytosol. rxn07312 (EC 2.1.1.41), encoded by 1597_._27_._peg_._358.
- S-Adenosyl-L-methionine + Zymosterol ⇌ S-Adenosyl-homocysteine + H+ + Fecosterol in the cytosol. S-Adenosyl-L-methionine:zymosterol C-methyltransferase (EC 2.1.1.41), encoded by 1597_._27_._peg_._358.

fructan biosynthesis
- 2 Sucrose ⇌ D-Glucose + 1F-beta-D-Fructosylsucrose in the cytosol. sucrose:sucrose 1'-beta-D-fructosyltransferase (EC 2.4.1.99), encoded by 1597_._27_._peg_._2229 or 1597_._27_._peg_._436.

glycerol degradation I
- Glycerol [cytosol] ⇌ Glycerol [extracellular]. glycerol transport in/out via diffusion reversible, encoded by 1597_._27_._peg_._1844 or 1597_._27_._peg_._2941.

citrate lyase activation
- ATP + Dephospho-CoA ⇌ Adenine + 2'-(5''-triphosphoribosyl)-3'-dephospho-CoA in the cytosol. ATP:3'-dephospho-CoA 5-triphosphoribosyltransferase (EC 2.4.2.52, 2.7.8.25), encoded by 1597_._27_._peg_._1972.

Clavulanic acid biosynthesis
- L-Arginine + Glyceraldehyde3-phosphate ⇌ Phosphate + H+ + L-N2-(2-Carboxyethyl)arginine in the cytosol. rxn03762 (EC 2.5.1.66), encoded by 1597_._27_._peg_._2300.

Synthesis and degradation of ketone bodies
- H2O + Acetyl-CoA + Acetoacetyl-CoA → CoA + H+ + HMG-CoA in the cytosol. acetyl-CoA:acetoacetyl-CoA C-acetyltransferase (thioester-hydrolysing, carboxymethyl-forming) (EC 2.3.3.10, 4.1.3.5), encoded by 1597_._27_._peg_._415.

Arachidonic acid metabolism
- 2 GSH + 15(S)-HPETE ⇌ H2O + Oxidized glutathione + 15(S)-HETE in the cytosol. Glutathione: 15-HPETE oxidoreductase (EC 1.11.1.9), encoded by 1597_._27_._peg_._489.
- 2 GSH + 5(S)-HPETE ⇌ H2O + Oxidized glutathione + 5-HETE in the cytosol. Glutathione: 5-HPETE oxidoreductase (EC 1.11.1.9), encoded by 1597_._27_._peg_._489.

Ether lipid metabolism
- CMP + 2 H+ + Plasmenylethanolamine ⇌ CDPethanolamine + 1-Alkenyl-2-acylglycerol in the cytosol. rxn07261 (EC 2.7.8.1), encoded by 1597_._27_._peg_._2807.
- CDPethanolamine + 1-Alkyl-2-acylglycerol ⇌ CMP + 2 H+ + 1-Alkyl-2-acylglycerophosphoethanolamine in the cytosol. CDPethanolamine:1-alkyl-2-acylglycerol ethanolaminephosphotransferase (EC 2.7.8.1), encoded by 1597_._27_._peg_._2807.

Lipoic acid metabolism
- ATP + Lipoate ⇌ PPi + Lipoyl-AMP in the cytosol. ATP:lipoate adenylyltransferase (EC 2.7.7.63), encoded by 1597_._27_._peg_._2429.

succinoglycan biosynthesis
- UDP-galactose + Undecaprenylphosphate ⇌ UMP + alpha-D-Galactosyl-diphosphoundecaprenol in the cytosol. UDP galactose:undecaprenyl-phosphate galactose phosphotransferase (EC 2.7.8.6), encoded by 1597_._27_._peg_._1882.

Selenocompound metabolism
- H+ + Selenophosphate + L-Seryl-tRNA(Sec) ⇌ Phosphate + L-Selenocysteinyl-tRNA(Sec) in the cytosol. selenophosphate:L-seryl-tRNASec selenium transferase (EC 2.9.1.1), encoded by 1597_._27_._peg_._1173 or 1597_._27_._peg_._570.

superoxide radicals degradation
- 2 H+ + 2 O2- → O2 + H2O2 in the cytosol. Superoxide:superoxide oxidoreductase (EC 1.15.1.1), encoded by 1597_._27_._peg_._1985.

Polycyclic aromatic hydrocarbon degradation
- H2O + NAD + 1-Hydroxy-2-naphthaldehyde ⇌ NADH + 2 H+ + 1-Hydroxy-2-naphthoate in the cytosol. rxn03921 (EC 1.2.1.-), encoded by 1597_._27_._peg_._2663.
- H2O + NAD + o-Formylbenzoic acid ⇌ NADH + 2 H+ + Phthalate in the cytosol. 2-formylbenzoate:NAD+ oxidoreductase (EC 1.2.1.78), encoded by 1597_._27_._peg_._2663.

Lysine degradation
- 2-Oxo-6-aminocaproate → H2O + H+ + delta1-Piperideine-2-carboxylate in the cytosol. 6-Amino-2-oxohexanoate cyclation, no gene assigned.
- H2O + NADP + Lysopine ⇌ NADPH + Pyruvate + L-Lysine + H+ in the cytosol. N2-(D-1-carboxylethyl)-L-lysine:NADP+ oxidoreductase (L-lysine-forming) (EC 1.5.1.16), encoded by 1597_._27_._peg_._439.

Flavone and flavonol biosynthesis
- S-Adenosyl-L-methionine + Apigenin ⇌ S-Adenosyl-homocysteine + H+ + Acacetin in the cytosol. S-Adenosyl-L-methionine:5,7,4'-trihydroxyflavone 4'-O-methyltransferase (EC 2.1.1.75), encoded by 1597_._27_._peg_._2269.

rubber biosynthesis
- Isopentenyldiphosphate + Farnesyldiphosphate → PPi + H+ + trans,trans,cis-Geranylgeranyl diphosphate in the cytosol. Farnesyl diphosphate:Isopentenyl diphosphate farnesyl cistransferase (EC 2.5.1.-), encoded by 1597_._27_._peg_._1286.

Nitrogen metabolism
- H2O + NADP + Nitrite ⇌ NADPH + H+ + Nitrate in the cytosol. nitrite:NADP+ oxidoreductase (EC 1.7.1.2, 1.7.1.3), encoded by 1597_._27_._peg_._506.

sophoraflavanone G biosynthesis
- DMAPP + Leachianone G ⇌ PPi + H+ + Sophoraflavanone G in the cytosol. dimethylallyl-diphosphate:leachianone-G 2''-dimethylallyltransferase (EC 2.5.1.71), encoded by 1597_._27_._peg_._1211.

glycerol degradation V
- Phosphoenolpyruvate + Glycerone ⇌ Pyruvate + Glycerone-phosphate in the cytosol. Phosphoenolpyruvate:glycerone phosphotransferase (EC 2.7.1.121), encoded by 1597_._27_._peg_._3206 or 1597_._27_._peg_._3206 or 1597_._27_._peg_._3205 or 1597_._27_._peg_._3204.

heterolactic fermentation
- NAD + 6-Phospho-D-gluconate ⇌ NADH + CO2 + D-Ribulose5-phosphate in the cytosol. rxn11040 (EC 1.1.1.343, 1.1.1.44), encoded by 1597_._27_._peg_._1186 or 1597_._27_._peg_._1529.

ATP biosynthesis
- ADP [cytosol] + Phosphate [cytosol] + 4 H+ [extracellular] ⇌ H2O [cytosol] + ATP [cytosol] + 3 H+ [cytosol]. F(1)-ATPase (EC 3.6.3.14, 7.1.2.2), encoded by 1597_._27_._peg_._1977 and 1597_._27_._peg_._1978 and 1597_._27_._peg_._1979 and 1597_._27_._peg_._1980 and 1597_._27_._peg_._1981.

D-Alanine metabolism
- L-Alanine ⇌ D-Alanine in the cytosol. alanine racemase (EC 5.1.1.1), encoded by 1597_._27_._peg_._2321 or 1597_._27_._peg_._1515.
- ATP + 2 D-Alanine → ADP + Phosphate + H+ + Ala-Ala in the cytosol. D-AlanineD-Alanine ligase (ADP-forming) (EC 6.3.2.4), no gene assigned.

Lipopolysaccharide biosynthesis
- CTP + KDO → PPi + H+ + CMP-KDO in the cytosol. CTP:3-deoxy-D-manno-octulosonate cytidylyltransferase (EC 2.7.7.38), encoded by 1597_._27_._peg_._1287.

superpathway of methylglyoxal degradation
- D-Lactate + Ubiquinone-8 → Pyruvate + Ubiquinol-8 in the cytosol. D-lactate dehydrogenase (EC 1.1.-.-, 1.1.2.4, 1.1.5.-), encoded by 1597_._27_._peg_._1983 or 1597_._27_._peg_._2531 or 1597_._27_._peg_._613.

dibenzothiophene desulfurization
- H2O + 2'-Hydroxybiphenyl-2-sulfinate ⇌ Sulfite + 2-Biphenylol in the cytosol. 2'-hydroxybiphenyl-2-sulfinate sulfohydrolase (EC 3.13.1.3), encoded by 1597_._27_._peg_._209 or 1597_._27_._peg_._941.

lactose degradation II
- H2O + 3-Ketolactose ⇌ beta-D-Glucose + 3-Keto-beta-D-galactose in the cytosol. 3-Ketolactose galactohydrolase (EC 3.2.1.23), encoded by 1597_._27_._peg_._904.

Carotenoid biosynthesis
- Violaxanthin ⇌ Neoxanthin in the cytosol. violaxanthin-neoxanthin isomerase (epoxide-opening) (EC 5.3.99.9), encoded by 1597_._27_._peg_._2962 or 1597_._27_._peg_._3110.
- 9'-cis-Neoxanthin ⇌ 9-cis-Violaxanthin in the cytosol. violaxanthin-neoxanthin isomerase (epoxide-opening) (EC 5.3.99.9), encoded by 1597_._27_._peg_._2962 or 1597_._27_._peg_._3110.

Cyanoamino acid metabolism
- (Z)-Phenylacetaldehyde oxime ⇌ H2O + Benzyl cyanide in the cytosol. (Z)-phenylacetaldehyde-oxime hydro-lyase (EC 4.99.1.7), encoded by 1597_._27_._peg_._2321.

ophiobolin F biosynthesis
- Isopentenyldiphosphate + Geranylgeranyl diphosphate → PPi + H+ + pendp in the cytosol. geranylgeranyl-diphosphate:isopentenyl-diphosphate transtransferase (EC 2.5.1.81), encoded by (1597_._27_._peg_._1694 or 1597_._27_._peg_._2516) or 1597_._27_._peg_._1693.

Metabolism of xenobiotics by cytochrome P450
- NADH + H+ + Chloral hydrate ⇌ H2O + NAD + Trichloroethanol in the cytosol. Trichloroethanol:NAD+ oxidoreductase (EC 1.1.1.1), encoded by 1597_._27_._peg_._1814 or 1597_._27_._peg_._246.

Glycosphingolipid biosynthesis - ganglio series
- CMP-N-acetylneuraminate + GM3 ⇌ CMP + H+ + GD3 in the cytosol. CMP-N-acetylneuraminate:alpha-N-acetylneuraminyl-2,3-beta-D-galactoside alpha-2,8-N-acetylneuraminyltransferase (EC 2.4.99.8), encoded by 1597_._27_._peg_._1231.
- H2O + GM1 ⇌ Galactose + GM2 in the cytosol. D-Galactosyl-N-acetyl-D-galactosaminyl-(N-acetylneuraminyl)-D- galactosyl-D-glucosylceramide galactohydrolase (EC 3.2.1.23), encoded by 1597_._27_._peg_._904.

Benzoate degradation
- H+ + 4-Carboxymuconolactone → CO2 + 3-oxoadipate-enol-lactone in the cytosol. 4-Carboxymuconolactone carboxy-lyase (EC 4.1.1.44), encoded by 1597_._27_._peg_._710 or 1597_._27_._peg_._711.
- H2O + NADP + CO2 + Quinol → NADPH + O2 + 2 H+ + 4-Hydroxybenzoate in the cytosol. 4-hydroxybenzoate,NADPH:oxygen oxidoreductase (1-hydroxylating, decarboxylating) (EC 1.14.13.64), no gene assigned.

long-chain fatty acid activation
- ATP + CoA + ocdca → PPi + AMP + H+ + strcoa in the cytosol. acyl-coenzyme A ligase (EC 6.2.1.3), encoded by 1597_._27_._peg_._3058.
- ATP + CoA + Myristic acid → PPi + AMP + H+ + Myristoyl-CoA in the cytosol. acyl-coenzyme A ligase (EC 6.2.1.3), encoded by 1597_._27_._peg_._3058.

vicianin bioactivation
- Mandelonitrile + Vicianose ⇌ H2O + (R)-Vicianin in the cytosol. rxn02604 (EC 3.2.1.119), encoded by 1597_._27_._peg_._2124.

L-lysine biosynthesis V
- NADPH + H+ + N2-Acetyl-L-aminoadipyl-delta-phosphate → NADP + Phosphate + N2-Acetyl-L-aminoadipate semialdehyde in the cytosol. rxn04658 (EC 1.2.1.-), encoded by 1597_._27_._peg_._2663.

superpathway of cytosolic glycolysis (plants), pyruvate dehydrogenase and TCA cycle
- NAD + CoA + 2-Oxoglutarate ⇌ NADH + CO2 + Succinyl-CoA in the cytosol. 2-Oxoglutarate dehydrogenase complex (EC 1.2.1.M9, 1.2.4.2, 1.8.1.4), encoded by 1597_._27_._peg_._3193.

Drug metabolism - other enzymes
- PRPP + 5-FU ⇌ PPi + 5-Fluorouridine monophosphate in the cytosol. 5-fluorouridine monophosphate:diphosphate phospho-alpha-D-ribosyl-transferase (EC 2.4.2.10), encoded by 1597_._27_._peg_._1114.
- H2O + H+ + 5'-Deoxy-5-fluorocytidine ⇌ NH3 + Doxifluridine in the cytosol. 5'-deoxy-5-fluorocytidine aminohydrolase (EC 3.5.4.5), encoded by 1597_._27_._peg_._1228.

C5-Branched dibasic acid metabolism
- CO2 + 2-Oxobutyrate ⇌ H+ + Methyloxaloacetate in the cytosol. methyloxaloacetate carboxy-lyase (2-oxobutanoate-forming) (EC 4.1.1.3), encoded by 1597_._27_._peg_._2409.
- L-Citramalyl-CoA ⇌ H2O + Itaconyl-CoA in the cytosol. (3S)-citramalyl-CoA hydro-lyase (itaconyl-CoA-forming) (EC 4.2.1.56), encoded by 1597_._27_._peg_._964.

Tyrosine metabolism
- O2 + 2 p-hydroxyphenylpyruvate ⇌ 2 CO2 + 2 4-Hydroxyphenylacetate in the cytosol. 4-Hydroxyphenylpyruvate:oxygen oxidoreductase (decarboxylating) (EC 1.2.3.13), encoded by 1597_._27_._peg_._2971 or 1597_._27_._peg_._413.
- NAD + 3,4-Dihydroxyphenylethyleneglycol ⇌ NADH + H+ + 3,4-Dihydroxymandelaldehyde in the cytosol. 3,4-Dihydroxyphenylethyleneglycol:NAD+ oxidoreductase (EC 1.1.1.1), encoded by 1597_._27_._peg_._1814 or 1597_._27_._peg_._246.

sedoheptulose bisphosphate bypass
- ATP + Sedoheptulose7-phosphate ⇌ ADP + H+ + Sedoheptulose 1,7-bisphosphate in the cytosol. ATP:Sedoheptulose 7-phosphate 1-phosphotransferase (EC 2.7.1.11), encoded by 1597_._27_._peg_._335 or 1597_._27_._peg_._720.

Polyketide sugar unit biosynthesis
- dTDP-4-amino-4,6-dideoxy-D-glucose ⇌ NH3 + dTDP-3-oxo-4,6-dideoxy-D-glucose in the cytosol. dTDP-4-amino-4,6-dideoxy-D-glucose ammonia-lyase(dTDP-3-oxo-4,6-dideoxy-D-glucose-forming) (EC 4.3.1.-), encoded by 1597_._27_._peg_._844.

pentose phosphate pathway (oxidative branch) I
- NADP + D-glucose-6-phosphate ⇌ NADPH + H+ + 6-phospho-D-glucono-1-5-lactone in the cytosol. D-glucose-6-phosphate:NADP+ 1-oxidoreductase (EC 1.1.1.363, 1.1.1.49), encoded by 1597_._27_._peg_._1817.

2'-deoxymugineic acid phytosiderophore biosynthesis
- 3 S-Adenosyl-L-methionine ⇌ 4 H+ + 3 5-Methylthioadenosine + Nicotianamine in the cytosol. S-adenosyl-L-methionine:S-adenosyl-L-methionine 3-amino-3-carboxypropyltransferase (EC 2.5.1.43), encoded by 1597_._27_._peg_._1461.

superpathway of pentose and pentitol degradation
- D-Arabinonate ⇌ H2O + 2-Dehydro-3-deoxy-D-xylonate in the cytosol. D-Arabinonate hydro-lyase (EC 4.2.1.5), encoded by 1597_._27_._peg_._3209.

superpathway of chorismate metabolism
- 1-4-Dihydroxy-2-naphthoate + Farnesylfarnesylgeraniol → CO2 + PPi + 2-Demethylmenaquinol 8 in the cytosol. 1,4-dihydroxy-2-naphthoate octaprenyltransferase (EC 2.5.1.74), no gene assigned.
- S-Adenosyl-L-methionine + 2-Demethylmenaquinol 8 → S-Adenosyl-homocysteine + H+ + Menaquinol 8 in the cytosol. S-adenosylmethione:2-demthylmenaquinole methyltransferase (menaquinone 8) (EC 2.1.1.163), no gene assigned.

enterobacterial common antigen biosynthesis
- UDP-N-acetylglucosamine + Undecaprenylphosphate → UMP + Undecaprenyl diphospho N-acetyl-glucosamine in the cytosol. UDP-N-acetyl-D-glucosamine:undecaprenyl-phosphate N-acetyl-D-glucosamine phosphotransferase (EC 2.7.8.33), no gene assigned.

poly(ribitol phosphate) wall teichoic acid biosynthesis I (B. subtilis)
- UDP-N-acetyl-D-mannosamine + Undecaprenyl diphospho N-acetyl-glucosamine → UDP + N-Acetyl-beta-D-mannosaminyl-1,4-N-acetyl-D- glucosaminyldiphosphoundecaprenol in the cytosol. UDP-N-acetyl-D-mannosamine:N-acetyl-beta-D-glucosaminyldiphosphoundecaprenol beta-1,4-N-acetylmannosaminyltransferase (EC 2.4.1.187), no gene assigned.